Aromatic Compounds Degradation, B Ketoadipate pathway in an organism or community that the file does not name
Subsystem of SRR9205560.asm1 (Gibbons-Lab/2021_microbiome_course_data), a genome-scale metabolic model of an organism or community that the file does not name. It holds 5 reactions.
The model file names no subsystems; reactions are grouped by the subsystem or pathway that their identifiers have in BiGG, VMH, KEGG or MetaCyc, so a group may be only a fragment of its pathway.

reaction | equation | compartment | EC | gene rule | PMID
DHSKDH: Dehydroshikimate dehydratase | 3-Dehydroshikimate → 3,4-Dihydroxybenzoate + H2O | cytosol | 4.2.1.118 | - | -
PCADYOX: Protocatechuate 3 4 dioxygenase | 3,4-Dihydroxybenzoate + O2 → Cis,cis-Butadiene-1,2,4-tricarboxylate + 2 H+ | cytosol | 1.13.11.3 | - | -
MUCCY_kt: 3 carboxy cis cis muconate cycloisomerase | Cis,cis-Butadiene-1,2,4-tricarboxylate + H+ → 4-Carboxymuconolactone | cytosol | 5.5.1.2 | - | -
OXOAEL: 3-oxoadipate enol-lactone hydrolase | 5-Oxo-4,5-dihydrofuran-2-acetate + H2O → 3-Oxoadipate + H+ | cytosol | 3.1.1.24 | - | -
3OADPCOAT: 3-oxoadipate CoA-transferase | 3-Oxoadipate + Succinyl-CoA → 3-Oxoadipyl-CoA + Succinate | cytosol | 2.8.3.6 | - | -